Path2Models BMID000000142150: Geraniol degradation
Organism: Deinococcus peraridilitoris (strain DSM 19664 / LMG 22246 / CIP 109416 / KR-200)
2 reactions and 3 genes.
The model assigns no subsystems; reactions are grouped by the KEGG pathway of their KEGG reaction, so a group may be only a fragment of its pathway. Arrows are two-way because the pipeline did not curate directions.

- H2O + (2E)-5-methylhexa-2,4-dienoyl-CoA <-> 3-hydroxy-5-methylhex-4-enoyl-CoA in the intracellular. 3-hydroxy-5-methylhex-4-enoyl-CoA hydro-lyase (EC 4.2.1.-, 4.2.1.17), encoded by Deipe_2597 or Deipe_3243. KEGG R08093.
- 4 H(+) + acetate + 7-methyl-3-oxooct-6-enoyl-CoA OK <-> 4 H(+) + 3-hydroxy-3-(4-methylpent-3-en-1-yl)glutaryl-CoA(5-) in the intracellular. 3-hydroxy-3-(4-methylpent-3-en-1-yl)glutaryl-CoA acetate-lyase (7-methyl-3-oxooct-6-enoyl-CoA-forming) (EC 4.1.3.26, 4.1.3.4), encoded by Deipe_3145. KEGG R08090.